# Histidine metabolism - Haemophilus influenzae 86-028NP (nontypeable)
KEGG pathway hit00340
Organism: Haemophilus influenzae 86-028NP (nontypeable) (Prokaryotes > Bacteria > other Gammaproteobacteria > Haemophilus)
Projected from a reference pathway through KEGG orthologs, so not all of it need apply to this organism.
Class: Metabolism > Amino acid metabolism

[Histidine biosynthesis, PRPP => histidine (module M00026, complete in this genome)]
Step 1: 5-Phospho-alpha-D-ribose 1-diphosphate <=> 1-(5-Phospho-D-ribosyl)-ATP. 1-(5-Phospho-D-ribosyl)-ATP + Diphosphate <=> ATP + 5-Phospho-alpha-D-ribose 1-diphosphate (R01071, EC 2.4.2.17). Catalysed by ATP phosphoribosyltransferase: hisG (NTHI0599).
Step 2: 1-(5-Phospho-D-ribosyl)-ATP => Phosphoribosyl-AMP. 1-(5-Phospho-D-ribosyl)-ATP + H2O <=> Phosphoribosyl-AMP + Diphosphate (R04035, EC 3.6.1.31). Catalysed by phosphoribosyl-AMP cyclohydrolase / phosphoribosyl-ATP pyrophosphohydrolase: hisI (NTHI0606).
Step 3: Phosphoribosyl-AMP => 5-(5-Phospho-D-ribosylaminoformimino)-1-(5-phosphoribosyl)-imidazole-4-carboxamide. Phosphoribosyl-AMP + H2O <=> 5-(5-Phospho-D-ribosylaminoformimino)-1-(5-phosphoribosyl)-imidazole-4-carboxamide (R04037, EC 3.5.4.19). Catalysed by phosphoribosyl-AMP cyclohydrolase / phosphoribosyl-ATP pyrophosphohydrolase: hisI.
Step 4: 5-(5-Phospho-D-ribosylaminoformimino)-1-(5-phosphoribosyl)-imidazole-4-carboxamide <=> N-(5'-Phospho-D-1'-ribulosylformimino)-5-amino-1-(5''-phospho-D-ribosyl)-4-imidazolecarboxamide (R04640, EC 5.3.1.16). Catalysed by phosphoribosylformimino-5-aminoimidazole carboxamide ribotide isomerase: hisA (NTHI0604).
Step 5: N-(5'-Phospho-D-1'-ribulosylformimino)-5-amino-1-(5''-phospho-D-ribosyl)-4-imidazolecarboxamide => D-erythro-1-(Imidazol-4-yl)glycerol 3-phosphate. N-(5'-Phospho-D-1'-ribulosylformimino)-5-amino-1-(5''-phospho-D-ribosyl)-4-imidazolecarboxamide + L-Glutamine <=> D-erythro-1-(Imidazol-4-yl)glycerol 3-phosphate + 1-(5'-Phosphoribosyl)-5-amino-4-imidazolecarboxamide + L-Glutamate (R04558, EC 4.3.2.10). Catalysed by imidazole glycerol-phosphate synthase subunit HisF: hisF (NTHI0605); imidazole glycerol-phosphate synthase subunit HisH: hisH (NTHI0603).
Step 6: D-erythro-1-(Imidazol-4-yl)glycerol 3-phosphate => 3-(Imidazol-4-yl)-2-oxopropyl phosphate. D-erythro-1-(Imidazol-4-yl)glycerol 3-phosphate <=> 3-(Imidazol-4-yl)-2-oxopropyl phosphate + H2O (R03457, EC 4.2.1.19). Catalysed by imidazoleglycerol-phosphate dehydratase / histidinol-phosphatase: hisB (NTHI0602).
Step 7: 3-(Imidazol-4-yl)-2-oxopropyl phosphate <=> L-Histidinol phosphate. L-Histidinol phosphate + 2-Oxoglutarate <=> 3-(Imidazol-4-yl)-2-oxopropyl phosphate + L-Glutamate (R03243, EC 2.6.1.9). Catalysed by histidinol-phosphate aminotransferase: hisC (NTHI0601), NTHI1334.
Step 8: L-Histidinol phosphate => L-Histidinol. L-Histidinol phosphate + H2O <=> L-Histidinol + Orthophosphate (R03013, EC 3.1.3.15). Catalysed by imidazoleglycerol-phosphate dehydratase / histidinol-phosphatase: hisB.
Step 9: L-Histidinol => L-Histidinal. L-Histidinol + NAD+ <=> L-Histidinal + NADH + H+ (R03012, EC 1.1.1.23). Catalysed by histidinol dehydrogenase: hisD (NTHI0600).
Step 10: L-Histidinal => L-Histidine. L-Histidinal + H2O + NAD+ <=> L-Histidine + NADH + H+ (R01163, EC 1.1.1.23). Catalysed by histidinol dehydrogenase: hisD.

[Modules complete in this genome]
  Histidine biosynthesis, PRPP => histidine (M00026)
